Organism: Saccharomyces cerevisiae S288C
Source: YMDB

## Proteins
Probable 1-acyl-sn-glycerol-3-phosphate acyltransferase (SLC1, YDL052C, P33333); Glycerol-3-phosphate O-acyltransferase 1 (GPT1, YBL011W, P32784); Glycerol-3-phosphate O-acyltransferase 2 (GPT2, YKR067W, P36148); Lysophospholipid acyltransferase (ALE1, YOR175C, Q08548); CDP-diacylglycerol--glycerol-3-phosphate 3-phosphatidyltransferase (PGS1, YCL004W, P25578); Phosphatidate cytidylyltransferase (CDS1, YBR029C, P38221); Cardiolipin synthase (CRD1, YDL142C, Q07560); Lipase 5 (TGL5, YOR081C, Q12043); Lipase 4 (TGL4, YKR089C, P36165); Phosphatidylglycerophosphatase GEP4, mitochondrial (GEP4, YHR100C, P38812); Taz1p (N1NWI7); Cld1p (N1P9W4); Mitochondrial distribution and morphology protein 35 (MDM35, YKL053C-A, O60200); Mitochondrial distribution and morphology protein 10 (MDM10, YAL010C, P18409); Maintenance of mitochondrial morphology protein 1 (MMM1, YLL006W, P41800); Mitochondrial distribution and morphology protein 34 (MDM34, YGL219C, P53083); Phosphatidate cytidylyltransferase, mitochondrial (TAM41, YGR046W, P53230); Protein UPS1, mitochondrial (UPS1, YLR193C, Q05776); Lysophosphatidic acid:oleoyl-CoA acyltransferase 1 (LOA1, YPR139C, Q06508); Mitochondrial distribution and morphology protein 12 (MDM12, YOL009C, Q92328)

## Metabolites
Coenzyme A; Glycerol 3-phosphate; Pyrophosphate; LPA(16:0/0:0); Cytidine triphosphate; Palmityl-CoA; Dihydroxyacetone phosphate; Cytidine monophosphate; NADPH; NADP; hexadec-2-enoyl-CoA; palmitoyl-CoA; hydron; water; phosphate; PA(16:0/16:1(9Z)); CL(12:0/18:1(11Z)/20:0/22:1(11Z)); 1-MLCL(0:0/16:0/16:0/16:0); 2-MLCL(16:0/16:0/16:0/0:0); CDP-DG(12:0/18:1(11Z)); CDP-DG(16:0/16:0); PA(12:0/18:1(11Z)); PGP(12:0/18:1(11Z)); PG(12:0/18:1(11Z)); Glycerone phosphate

## Reactions of these enzymes among the pathway's metabolites
1. PA(12:0/18:1(11Z)) + Hydrogen Ion + Cytidine triphosphate => Pyrophosphate + CDP-DG(12:0/18:1(11Z)); enzyme: Phosphatidate cytidylyltransferase (CDS1), Phosphatidate cytidylyltransferase, mitochondrial (TAM41)
2. CDP-DG(12:0/18:1(11Z)) + Glycerol 3-phosphate => PGP(12:0/18:1(11Z)) + Hydrogen Ion + Cytidine monophosphate; enzyme: CDP-diacylglycerol--glycerol-3-phosphate 3-phosphatidyltransferase (PGS1)
3. PGP(12:0/18:1(11Z)) + Water => Phosphate + PG(12:0/18:1(11Z)); enzyme: Phosphatidylglycerophosphatase GEP4, mitochondrial (GEP4)
4. PG(12:0/18:1(11Z)) + CDP-DG(16:0/16:0) => Cytidine monophosphate + Hydrogen Ion + CL(12:0/18:1(11Z)/20:0/22:1(11Z)); enzyme: Cardiolipin synthase (CRD1)
5. CL(12:0/18:1(11Z)/20:0/22:1(11Z)) => 1-MLCL(0:0/16:0/16:0/16:0); enzyme: Cld1p (N1P9W4)
6. 2-MLCL(16:0/16:0/16:0/0:0) => CL(12:0/18:1(11Z)/20:0/22:1(11Z)); enzyme: Taz1p (N1NWI7)

Pathway: Cardiolipin Biosynthesis CL(12:0/18:1(11Z)/20:0/22:1(11Z)) (PW007983)